AGORA2 Bacillus cereus BAG1X2 3: Selenoamino acid metabolism
Organism: Bacillus cereus BAG1X2 3
5 reactions and 21 genes.

- H2O + selenomethionine <-> 2-Oxobutanoate + Methaneselenol + Ammonium in the cytosol. Cystathionine Gamma-Lyase (EC 4.4.1.1), encoded by 1053175.3.4973.peg.
- H2O + Se-Adenosylselenohomocysteine -> Adenosine + Selenohomocysteine in the cytosol. Se-Adenosylselenohomocysteine Hydrolase (EC 3.3.1.1), encoded by ICM_RS04940 or ICM_RS11660 or ICM_RS22275 or WP_016082214.1 or ICM_RS18120 or ICM_RS28020 or WP_016081716.1 or WP_016080279.1 or ICM_RS11655 or WP_000816771.1 or WP_016083727.1 or WP_016082358.1 or WP_016081173.1.
- Selenohomocysteine + L-serine -> H2O + Selenocystathionine in the cytosol. Selanocystathionine Beta-Synthase (EC 4.2.1.22), encoded by ICM_RS18675.
- ATP + H2O + Selenide -> AMP + phosphate + Selenophosphate in the cytosol. Selenophosphate Synthase (EC 2.7.9.3), encoded by WP_016082227.1.
- Selenophosphate + L-Seryl-tRNA(Sec) -> H+ + phosphate + L-Selenocysteinyl-tRNA(Sec) in the cytosol. selenocysteine synthase (EC 2.9.1.1), encoded by ICM_RS14945 or WP_000976874.1 or ICM_RS22355 or WP_043315358.1 or WP_016081341.1.

Genes: 1053175.3.4973.peg, ICM_RS04940, ICM_RS11660, ICM_RS22275, WP_016082214.1, ICM_RS18120, ICM_RS28020, WP_016081716.1, WP_016080279.1, ICM_RS11655, WP_000816771.1, WP_016083727.1, WP_016082358.1, WP_016081173.1, ICM_RS14945, WP_000976874.1, ICM_RS22355, WP_043315358.1, WP_016081341.1, ICM_RS18675, WP_016082227.1